A KEGG organism pathway
Organism: Stenotrophomonas sp. P2112 (Prokaryotes > Bacteria > other Gammaproteobacteria > Stenotrophomonas)
Derived from the reference map by orthology, which does not show that the pathway is active here.
Only part of this genome's gene assignments is listed here.

Genes
* rplA (ACEPA4_03925): large subunit ribosomal protein L1 [K02863]
* rplJ (ACEPA4_03930): large subunit ribosomal protein L10 [K02864]
* rplK (ACEPA4_03920): large subunit ribosomal protein L11 [K02867]
* rplN (ACEPA4_04025): large subunit ribosomal protein L14 [K02874]
* rplO (ACEPA4_04070): large subunit ribosomal protein L15 [K02876]
* rplP (ACEPA4_04010): large subunit ribosomal protein L16 [K02878]
* rplQ (ACEPA4_04100): large subunit ribosomal protein L17 [K02879]
* rplR (ACEPA4_04055): large subunit ribosomal protein L18 [K02881]
* rplT (ACEPA4_13880): large subunit ribosomal protein L20 [K02887]
* rplU (ACEPA4_05750): large subunit ribosomal protein L21 [K02888]
* rplV (ACEPA4_04000): large subunit ribosomal protein L22 [K02890]
* rplW (ACEPA4_03985): large subunit ribosomal protein L23 [K02892]
* rplX (ACEPA4_04030): large subunit ribosomal protein L24 [K02895]
* rpmA (ACEPA4_05755): large subunit ribosomal protein L27 [K02899]
* rpmB (ACEPA4_19605): large subunit ribosomal protein L28 [K02902]
* rpmC (ACEPA4_04015): large subunit ribosomal protein L29 [K02904]
* rplC (ACEPA4_03975): large subunit ribosomal protein L3 [K02906]
* rpmD (ACEPA4_04065): large subunit ribosomal protein L30 [K02907]
* rpmF (ACEPA4_04665): large subunit ribosomal protein L32 [K02911]
* rpmG (ACEPA4_19600): large subunit ribosomal protein L33 [K02913]
* rpmH (ACEPA4_20120): large subunit ribosomal protein L34 [K02914]
* rpmI (ACEPA4_13885): large subunit ribosomal protein L35 [K02916]
* ykgO (ACEPA4_08455): large subunit ribosomal protein L36 [K02919]
* rplE (ACEPA4_04035): large subunit ribosomal protein L5 [K02931]
* rplL (ACEPA4_03935): large subunit ribosomal protein L7/L12 [K02935]
* rplI (ACEPA4_12785): large subunit ribosomal protein L9 [K02939]
* rpsA (ACEPA4_08465): small subunit ribosomal protein S1 [K02945]
* rpsK (ACEPA4_04085): small subunit ribosomal protein S11 [K02948]
* rpsL (ACEPA4_03950): small subunit ribosomal protein S12 [K02950]
* rpsM (ACEPA4_04080): small subunit ribosomal protein S13 [K02952]
* rpsN (ACEPA4_04040): small subunit ribosomal protein S14 [K02954]
* rpsO (ACEPA4_13935): small subunit ribosomal protein S15 [K02956]
* rpsP (ACEPA4_05945): small subunit ribosomal protein S16 [K02959]
* rpsQ (ACEPA4_04020): small subunit ribosomal protein S17 [K02961]
* rpsR (ACEPA4_12790): small subunit ribosomal protein S18 [K02963]
* rpsS (ACEPA4_03995): small subunit ribosomal protein S19 [K02965]
* rpsB (ACEPA4_06620): small subunit ribosomal protein S2 [K02967]
* rpsT (ACEPA4_05765): 30S ribosomal protein S20 [K02968]
* rpsU (ACEPA4_01870): small subunit ribosomal protein S21 [K02970]
* rpsC (ACEPA4_04005): small subunit ribosomal protein S3 [K02982]
* rpsD (ACEPA4_04090): small subunit ribosomal protein S4 [K02986]
* rpsE (ACEPA4_04060): small subunit ribosomal protein S5 [K02988]
* rpsF (ACEPA4_12795): small subunit ribosomal protein S6 [K02990]
* rpsG (ACEPA4_03955): small subunit ribosomal protein S7 [K02992]
* rpsH (ACEPA4_04045): small subunit ribosomal protein S8 [K02994]
* rpsI (ACEPA4_18325): small subunit ribosomal protein S9 [K02996]
* ACEPA4_06360: 30S ribosomal protein THX [K19033]

The pathway described above: Ribosome - Stenotrophomonas sp. P2112
KEGG pathway stez03010
Class: Genetic Information Processing > Translation
